One subsystem of AGORA2 Cutibacterium acnes HL082PA2, a genome-scale metabolic model of Cutibacterium acnes HL082PA2, version 2.01: 18 reactions and 25 genes.

1. aldehyde dehydrogenase (aminoacetaldehyde, nad[c]), EC 1.2.1.3
   Aminoacetaldehyde + H2O + NAD+ ⇌ Glycine + 2 H+ + NADH  (cytosol)
   Genes: WP_032506142.1

2. (R)-Acetoin racemase
   (R)-Acetoin ⇌ (S)-Acetoin  (cytosol)
   Genes: HMPREF9619_RS08615 or WP_002545937.1

3. 2-Oxogluterate synthase, EC 1.2.4.2, 1.8.1.4, 2.3.1.61
   CO2 + NADH + Succinyl-CoA → 2-Oxoglutarate + CoA + NAD+  (cytosol)
   Genes: HMPREF9619_RS08905 or HMPREF9619_RS08905

4. alcohol dehydrogenase (glycerol), EC 1.1.1.1
   D-Glyceraldehyde + H+ + NADH ⇌ Glycerol + NAD+  (cytosol)
   Genes: WP_002545975.1 or WP_032499880.1 or HMPREF9619_RS03625 or HMPREF9619_RS10365 or HMPREF9619_RS08015

5. Dihydroxyacetone phosphotransferase, EC 2.7.1.121
   glycerone + Phosphoenolpyruvate → Dihydroxyacetone phosphate + Pyruvate  (cytosol)
   Genes: HMPREF9619_RS09645 or HMPREF9619_RS09645 or HMPREF9619_RS09640 or HMPREF9619_RS09635

6. pyruvate formate lyase, EC 2.3.1.54
   CoA + Pyruvate → Acetyl-CoA + Formate  (cytosol)

7. acetaldehyde dehydrogenase (acetylating), EC 1.2.1.10
   Acetaldehyde + CoA + NAD+ ⇌ Acetyl-CoA + H+ + NADH  (cytosol)

8. Acetyl-CoA:carbon-dioxide ligase (ADP-forming), EC 6.4.1.2
   Acetyl-CoA + Carboxybiotin-carboxyl-carrier protein → Holocarboxylase (biotin covalent bound to Lys residue of apoC) + Malonyl-CoA  (cytosol)
   Genes: HMPREF9619_RS10735 and HMPREF9619_RS10735

9. Pyruvate-flavodoxin oxidoreductase (EC 1.2.7.-), EC 1.2.7.1
   Acetyl-CoA + CO2 + Reduced ferredoxin ⇌ CoA + Oxidized ferredoxin + H+ + Pyruvate  (cytosol)
   Genes: HMPREF9619_RS02960

10. pyruvate oxidase, EC 1.2.2.2
   H2O + Pyruvate + Ubiquinone-8 → Acetate + CO2 + Ubiquinol-8  (cytosol)
   Genes: HMPREF9619_RS05115

11. acetate kinase, EC 2.7.2.1
   Acetate + ATP ⇌ Acetyl phosphate + ADP  (cytosol)

12. phosphotransacetylase, EC 2.3.1.8
   Acetyl-CoA + phosphate ⇌ Acetyl phosphate + CoA  (cytosol)

13. Pyrophosphate:acetate phosphotransferase
   Acetate + Diphosphate → Acetyl phosphate + phosphate  (cytosol)
   Genes: WP_002514112.1 or HMPREF9619_RS05925

14. pyruvate oxidase, EC 1.2.3.3
   H+ + O2 + phosphate + Pyruvate → Acetyl phosphate + CO2 + Hydrogen peroxide  (cytosol)
   Genes: WP_002514279.1

15. S lactate acetaldehyde lyase formate forming
   L-lactate → Acetaldehyde + Formate  (cytosol)
   Genes: HMPREF9619_RS08695 or WP_032506222.1 or HMPREF9619_RS10410

16. L-Lactate dehydrogenase, irreversible
   2 Ferricytochrome c + L-lactate → 2 Ferrocytochrome C + 2 H+ + Pyruvate  (cytosol)
   Genes: HMPREF9619_RS07120 or WP_002513835.1 or HMPREF9619_RS09665 or HMPREF9619_RS03695

17. L-Lactate dehydrogenase (ubiquinone), EC 1.1.2.3
   L-lactate + Ubiquinone-8 → Pyruvate + Ubiquinol-8  (cytosol)
   Genes: HMPREF9619_RS03695 or HMPREF9619_RS09665 or WP_002513835.1 or HMPREF9619_RS07120

18. L-Lactate dehydrogenase (menaquinone), EC 1.1.2.3
   L-lactate + Menaquinone 8 → Menaquinol 8 + Pyruvate  (cytosol)
   Genes: HMPREF9619_RS07120 or WP_002513835.1 or HMPREF9619_RS03695 or HMPREF9619_RS09665

Genes: WP_032506142.1, HMPREF9619_RS10735, HMPREF9619_RS08615, WP_002545937.1, HMPREF9619_RS08905, WP_002545975.1, WP_032499880.1, HMPREF9619_RS03625, HMPREF9619_RS10365, HMPREF9619_RS08015, HMPREF9619_RS09645, HMPREF9619_RS09640, HMPREF9619_RS09635, HMPREF9619_RS08695, WP_032506222.1, HMPREF9619_RS10410, HMPREF9619_RS07120, WP_002513835.1, HMPREF9619_RS09665, HMPREF9619_RS03695, HMPREF9619_RS02960, HMPREF9619_RS05115, WP_002514112.1, HMPREF9619_RS05925, WP_002514279.1

Subsystem: Pyruvate metabolism